A KEGG organism pathway
Organism: Brucella canis HSK A52141 (Prokaryotes > Bacteria > Alphaproteobacteria > Brucella)
Derived from the reference map by orthology, which does not show that the pathway is active here.

Reaction sequence 1:
1) Oxaloacetate => Phosphoenolpyruvate. ATP + Oxaloacetate <=> ADP + Phosphoenolpyruvate + CO2 (R00341, EC 4.1.1.49). Catalysed by phosphoenolpyruvate carboxykinase (ATP): BCA52141_I1860.
2) Phosphoenolpyruvate <=> 2-Phospho-D-glycerate. 2-Phospho-D-glycerate <=> Phosphoenolpyruvate + H2O (R00658, EC 4.2.1.11). Catalysed by enolase 1/2/3: BCA52141_I3366.
3) 2-Phospho-D-glycerate <=> 3-Phospho-D-glycerate (R01518, EC 5.4.2.11). Catalysed by 2,3-bisphosphoglycerate-dependent phosphoglycerate mutase: BCA52141_II1491.
4) 3-Phospho-D-glycerate <=> 3-Phospho-D-glyceroyl phosphate. ATP + 3-Phospho-D-glycerate <=> ADP + 3-Phospho-D-glyceroyl phosphate (R01512, EC 2.7.2.3). Catalysed by phosphoglycerate kinase: BCA52141_I2429.
5) 3-Phospho-D-glyceroyl phosphate <=> D-Glyceraldehyde 3-phosphate. D-Glyceraldehyde 3-phosphate + Orthophosphate + NAD+ <=> 3-Phospho-D-glyceroyl phosphate + NADH + H+ (R01061, EC 1.2.1.12). Catalysed by glyceraldehyde 3-phosphate dehydrogenase (phosphorylating): BCA52141_I2430.
6) D-Glyceraldehyde 3-phosphate <=> Glycerone phosphate (R01015, EC 5.3.1.1). Catalysed by triosephosphate isomerase (TIM): BCA52141_I3358.
7) Glycerone phosphate + D-Glyceraldehyde 3-phosphate <=> D-Fructose 1,6-bisphosphate. D-Fructose 1,6-bisphosphate <=> Glycerone phosphate + D-Glyceraldehyde 3-phosphate (R01068, EC 4.1.2.13). Catalysed by fructose-bisphosphate aldolase, class II: BCA52141_II1811.
8) D-Fructose 1,6-bisphosphate => D-Fructose 6-phosphate. D-Fructose 1,6-bisphosphate + H2O <=> D-Fructose 6-phosphate + Orthophosphate (R00762, EC 3.1.3.11). Catalysed by fructose-1,6-bisphosphatase I: BCA52141_II1810; fructose-1,6-bisphosphatase II / sedoheptulose-1,7-bisphosphatase: BCA52141_I3150.

Reaction sequence 2:
1) Pyruvate + Thiamin diphosphate => 2-(alpha-Hydroxyethyl)thiamine diphosphate. Pyruvate + Thiamin diphosphate <=> 2-(alpha-Hydroxyethyl)thiamine diphosphate + CO2 (R00014, EC 1.2.4.1). Catalysed by pyruvate dehydrogenase E1 component subunit alpha: BCA52141_I3369; pyruvate dehydrogenase E1 component subunit beta: BCA52141_I3370.
2) 2-(alpha-Hydroxyethyl)thiamine diphosphate + Enzyme N6-(lipoyl)lysine <=> [Dihydrolipoyllysine-residue acetyltransferase] S-acetyldihydrolipoyllysine + Thiamin diphosphate (R03270, EC 1.2.4.1). Catalysed by pyruvate dehydrogenase E1 component subunit alpha: BCA52141_I3369; pyruvate dehydrogenase E1 component subunit beta: BCA52141_I3370.
3) [Dihydrolipoyllysine-residue acetyltransferase] S-acetyldihydrolipoyllysine <=> Acetyl-CoA + Enzyme N6-(dihydrolipoyl)lysine. Acetyl-CoA + Enzyme N6-(dihydrolipoyl)lysine <=> CoA + [Dihydrolipoyllysine-residue acetyltransferase] S-acetyldihydrolipoyllysine (R02569, EC 2.3.1.12). Catalysed by pyruvate dehydrogenase E2 component (dihydrolipoyllysine-residue acetyltransferase): BCA52141_I3372, BCA52141_II1185.
- Alternative to steps 1-3: Pyruvate => Acetyl-CoA. Pyruvate + CoA + NAD+ <=> Acetyl-CoA + CO2 + NADH + H+ (R00209, EC 1.2.1.104). Catalysed by pyruvate dehydrogenase E1 component subunit alpha: BCA52141_I3369; pyruvate dehydrogenase E1 component subunit beta: BCA52141_I3370; dihydrolipoyl dehydrogenase: BCA52141_I2136, BCA52141_I3373, BCA52141_II0438; pyruvate dehydrogenase E2 component (dihydrolipoyllysine-residue acetyltransferase): BCA52141_I3372, BCA52141_II1185.
4) Enzyme N6-(dihydrolipoyl)lysine <=> Enzyme N6-(lipoyl)lysine. Enzyme N6-(dihydrolipoyl)lysine + NAD+ <=> Enzyme N6-(lipoyl)lysine + NADH + H+ (R07618, EC 1.8.1.4). Catalysed by dihydrolipoyl dehydrogenase: BCA52141_I2136, BCA52141_I3373, BCA52141_II0438.

Reaction sequence 3 (genes listed for only part of it):
1) alpha-D-Glucose => alpha-D-Glucose 6-phosphate. ATP + alpha-D-Glucose <=> ADP + alpha-D-Glucose 6-phosphate (R01786, EC 2.7.1.2). Catalysed by glucokinase: BCA52141_II1497.
2) alpha-D-Glucose 6-phosphate <=> D-Fructose 6-phosphate (R13199, EC 5.3.1.9). Catalysed by glucose-6-phosphate isomerase: BCA52141_I1229.
3) D-Fructose 6-phosphate => D-Fructose 1,6-bisphosphate. Reaction R00756 or R05805. No gene is listed for this step.
4) D-Fructose 1,6-bisphosphate <=> Glycerone phosphate + D-Glyceraldehyde 3-phosphate. Reaction R01068 (BCA52141_II1811), as in step 7 of reaction sequence 1.
5) Glycerone phosphate <=> D-Glyceraldehyde 3-phosphate. Reaction R01015 (BCA52141_I3358), as in step 6 of reaction sequence 1.
6) D-Glyceraldehyde 3-phosphate <=> 3-Phospho-D-glyceroyl phosphate. Reaction R01061 (BCA52141_I2430), as in step 5 of reaction sequence 1.
7) 3-Phospho-D-glyceroyl phosphate <=> 3-Phospho-D-glycerate. Reaction R01512 (BCA52141_I2429), as in step 4 of reaction sequence 1.
8) 3-Phospho-D-glycerate <=> 2-Phospho-D-glycerate. Reaction R01518 (BCA52141_II1491), as in step 3 of reaction sequence 1.
9) 2-Phospho-D-glycerate <=> Phosphoenolpyruvate. Reaction R00658 (BCA52141_I3366), as in step 2 of reaction sequence 1.
10) Phosphoenolpyruvate => Pyruvate. ATP + Pyruvate <=> ADP + Phosphoenolpyruvate (R00200, EC 2.7.1.40). Catalysed by pyruvate kinase: BCA52141_I2396.

Further reactions:
- alpha-D-Glucose <=> beta-D-Glucose (R01602, EC 5.1.3.3). Catalysed by aldose 1-epimerase: BCA52141_I0355.
- beta-D-Glucose => beta-D-Glucose 6-phosphate. ATP + beta-D-Glucose <=> ADP + beta-D-Glucose 6-phosphate (R01600, EC 2.7.1.2). Catalysed by glucokinase: BCA52141_II1497.
- alpha-D-Glucose 6-phosphate <=> beta-D-Glucose 6-phosphate (R02739, EC 5.3.1.9). Catalysed by glucose-6-phosphate isomerase: BCA52141_I1229.
- alpha-D-Glucose 6-phosphate <=> beta-D-Fructose 6-phosphate (R02740, EC 5.3.1.9). Catalysed by glucose-6-phosphate isomerase: BCA52141_I1229.
- Pyruvate <=> Phosphoenolpyruvate. ATP + Pyruvate + Orthophosphate <=> AMP + Phosphoenolpyruvate + Diphosphate (R00206, EC 2.7.9.1). Catalysed by pyruvate, orthophosphate dikinase: BCA52141_I0887.
- Acetate => Acetyl-CoA. ATP + Acetate + CoA <=> AMP + Diphosphate + Acetyl-CoA (R00235, EC 6.2.1.1). Catalysed by acetyl-CoA synthetase: BCA52141_I2305, BCA52141_II0547.
- Acetaldehyde <=> Acetate. Acetaldehyde + NAD+ + H2O <=> Acetate + NADH + H+ (R00710, EC 1.2.1.3). Catalysed by aldehyde dehydrogenase (NAD+): BCA52141_II1550.
- Acetaldehyde <=> Acetate. Acetaldehyde + NADP+ + H2O <=> Acetate + NADPH + H+ (R00711, EC 1.2.1.-). Catalysed by aldehyde dehydrogenase: BCA52141_I1366.
- Ethanol <=> Acetaldehyde. Ethanol + NAD+ <=> Acetaldehyde + NADH + H+ (R00754, EC 1.1.1.1). Catalysed by S-(hydroxymethyl)glutathione dehydrogenase / alcohol dehydrogenase: BCA52141_I1480; alcohol dehydrogenase, propanol-preferring: BCA52141_I0035, BCA52141_I1365.
- D-Glucose 1-phosphate <=> alpha-D-Glucose 6-phosphate (R00959, EC 5.4.2.2). Catalysed by phosphoglucomutase: BCA52141_I1607.

The pathway described above: Glycolysis / Gluconeogenesis - Brucella canis HSK A52141
KEGG pathway bsk00010
Class: Metabolism > Carbohydrate metabolism

Glycolysis is the process of converting glucose into pyruvate and generating small amounts of ATP (energy) and NADH (reducing power). It is a central pathway that produces important precursor metabolites: six-carbon compounds of glucose-6P and fructose-6P and three-carbon compounds of glycerone-P, glyceraldehyde-3P, glycerate-3P, phosphoenolpyruvate, and pyruvate. Acetyl-CoA, another important precursor metabolite, is produced by oxidative decarboxylation of pyruvate. When the enzyme genes of this pathway are examined in completely sequenced genomes, the reaction steps of three-carbon compounds from glycerone-P to pyruvate form a conserved core module, which is found in almost all organisms and which sometimes contains operon structures in bacterial genomes. Gluconeogenesis is a synthesis pathway of glucose from noncarbohydrate precursors. It is essentially a reversal of glycolysis with minor variations of alternative paths.

Modules complete in this genome:
- Glycolysis, core module involving three-carbon compounds (M00002)
- Gluconeogenesis, oxaloacetate => fructose-6P (M00003)
- Pyruvate oxidation, pyruvate => acetyl-CoA (M00307)
